One subsystem of 38301.0 (lanl/friendlyNets), a genome-scale metabolic model of Corynebacterium minutissimum: 23 reactions and 11 genes.
The model file names no subsystems; reactions are grouped by the subsystem or pathway that their identifiers have in BiGG, VMH, KEGG or MetaCyc, so a group may be only a fragment of its pathway.

1. Uroporphyrinogen I carboxy-lyase, EC 4.1.1.37
   UroporphyrinogenI + 4 H+ → CoproporphyrinogenI + 4 CO2  (cytosol)
   Genes: SQI00902.1

2. 5-aminolevulinate hydro-lyase (adding 5-aminolevulinate and cyclizing; porphobilinogen-forming), EC 4.2.1.24
   2 5-Aminolevulinate → 2 H2O + H+ + Porphobilinogen  (cytosol)
   Genes: SQI00905.1

3. porphobilinogen:(4-[2-carboxyethyl]-3-[carboxymethyl]pyrrol-2-yl)methyltransferase (hydrolysing), EC 2.5.1.61, 4.3.1.8
   4 Porphobilinogen + H2O → Hydroxymethylbilane + 4 NH3  (cytosol)
   Genes: SQI00907.1

4. Hydroxymethylbilane hydro-lyase(cyclizing), EC 4.2.1.75
   Hydroxymethylbilane ⇌ UroporphyrinogenIII + H2O  (cytosol)
   Genes: SQI00906.1

5. Uroporphyrinogen-III carboxy-lyase, EC 4.1.1.37
   4 H+ + UroporphyrinogenIII → CoproporphyrinogenIII + 4 CO2  (cytosol)
   Genes: SQI00902.1

6. Coproporphyrinogen:oxygen oxidoreductase(decarboxylating), EC 1.3.3.3
   O2 + 2 H+ + CoproporphyrinogenIII → 2 H2O + 2 CO2 + ProtoporphyrinogenIX  (cytosol)

7. Protoporphyrinogen-IX:oxygen oxidoreductase, EC 1.3.3.4
   2 ProtoporphyrinogenIX + 3 O2 → 2 Protoporphyrin + 6 H2O  (cytosol)
   Genes: SQI00901.1

8. protoporphyrinogen oxidase, EC 1.3.3.4
   3 O2 + ProtoporphyrinogenIX ⇌ 3 H2O2 + Protoporphyrin  (cytosol)
   Genes: SQI00901.1

9. protoheme ferro-lyase (protoporphyrin-forming), EC 4.99.1.1
   Protoporphyrin + Fe2+ → Heme + 2 H+  (cytosol)

10. protoheme IX farnesyltransferase, EC 2.5.1.-
   Heme + H2O + Farnesyldiphosphate → hemeO + PPi + H+  (cytosol)
   Genes: SQI00012.1

11. (S)-4-Amino-5-oxopentanoate 4,5-aminomutase, EC 5.4.3.8
   5-Aminolevulinate ⇌ L-Glutamate1-semialdehyde  (cytosol)
   Genes: SQI00887.1

12. L-glutamate-semialdehyde: NADP+ oxidoreductase(L-glutamyl-tRNA(Glu)-forming), EC 1.2.1.70
   NADPH + H+ + L-Glutamyl-tRNA-Glu ⇌ NADP + L-Glutamate1-semialdehyde + tRNA-Glu  (cytosol)
   Genes: SQI00908.1

13. L-Glutamate:tRNA(Glu) ligase (AMP-forming), EC 6.1.1.17, 6.1.1.24
   tRNA-Glu + ATP + L-Glutamate → L-Glutamyl-tRNA-Glu + PPi + AMP + H+  (cytosol)
   Genes: SQI00075.1 or SQI00075.1

14. Nicotinate-nucleotide:dimethylbenzimidazole phospho-D-ribosyltransferase, EC 2.4.2.21
   Dimethylbenzimidazole + Nicotinate ribonucleotide ⇌ alpha-Ribazole 5'-phosphate + H+ + Niacin  (cytosol)
   Genes: SQH99355.1

15. alpha-ribazole 5-phosphate phosphatase, EC 3.1.3.73
   H2O + alpha-Ribazole 5'-phosphate → alpha-Ribazole + Phosphate  (cytosol)

16. Adenosylcobalamin 5'-phosphate synthase, EC 2.7.8.26
   alpha-Ribazole + Adenosylcobinamide-GDP → H+ + GMP + Calomide  (cytosol)

17. S-Adenosyl-L-methionine:uroporphyrin-III C-methyltransferase, EC 1.3.1.76
   NAD + Precorrin 2 → NADH + 2 H+ + Sirohydrochlorin  (cytosol)

18. sirohydrochlorin cobalt-lyase, EC 4.99.1.3
   Co2+ + Sirohydrochlorin ⇌ Cobalt-precorrin 2 + 2 H+  (cytosol)
   Genes: SQI00550.1

19. S-Adenosyl-L-methionine:uroporphyrin-III C-methyltransferase, EC 4.99.1.4
   Sirohydrochlorin + Fe2+ → 2 H+ + Siroheme  (cytosol)

20. ATP:cobinamide Cobeta-adenosyltransferase, EC 2.5.1.17
   ATP + H+ + Cobinamide → Triphosphate + Adenosyl cobinamide  (cytosol)

21. Adenosyl cobinamide kinase, EC 2.7.1.156
   Adenosyl cobinamide + ATP → Adenosyl cobinamide phosphate + ADP + H+  (cytosol)

22. Adenosyl cobinamide phosphate guanyltransferase, EC 2.7.7.62
   GTP + Adenosyl cobinamide phosphate → Adenosylcobinamide-GDP + PPi + H+  (cytosol)

23. 7(1)-hydroxychlorophyll-a:NAD+ oxidoreductase, EC 1.1.1.294
   NAD + 7(1)-Hydroxychlorophyll a → NADH + H+ + Chlorophyll b  (cytosol)

Subsystem: Porphyrin and chlorophyll metabolism